A KEGG organism pathway
Organism: Flavobacterium plurextorum (Prokaryotes > Bacteria > Bacteroidota > Flavobacterium)
Genes are placed on KEGG's reference pathway by orthology. The organism may not use every step.

## Reaction sequence 1
Step 1: Acetyl-[acyl-carrier protein] + Malonyl-[acyl-carrier protein] => Acetoacetyl-[acp]. Acetyl-[acyl-carrier protein] + Malonyl-[acyl-carrier protein] <=> Acetoacetyl-[acp] + CO2 + Acyl-carrier protein (R04355, EC 2.3.1.179, 2.3.1.41). Catalysed by 3-oxoacyl-[acyl-carrier-protein] synthase I: NLG42_05050, NLG42_05065, NLG42_05135, NLG42_17725; 3-oxoacyl-[acyl-carrier-protein] synthase II: fabF (NLG42_05455).
Step 2: Acetoacetyl-[acp] => (3R)-3-Hydroxybutanoyl-[acyl-carrier protein]. (3R)-3-Hydroxybutanoyl-[acyl-carrier protein] + NADP+ <=> Acetoacetyl-[acp] + NADPH + H+ (R04533, EC 1.1.1.100). Catalysed by 3-oxoacyl-[acyl-carrier protein] reductase: fabG (NLG42_05140), fabG (NLG42_15645), NLG42_21655.
Step 3: (3R)-3-Hydroxybutanoyl-[acyl-carrier protein] => But-2-enoyl-[acyl-carrier protein]. (3R)-3-Hydroxybutanoyl-[acyl-carrier protein] <=> But-2-enoyl-[acyl-carrier protein] + H2O (R04428, EC 4.2.1.59). Catalysed by 3-hydroxyacyl-[acyl-carrier-protein] dehydratase: NLG42_05010, NLG42_17720, NLG42_23040; UDP-3-O-[3-hydroxymyristoyl] N-acetylglucosamine deacetylase / 3-hydroxyacyl-[acyl-carrier-protein] dehydratase: NLG42_15575.
Step 4: But-2-enoyl-[acyl-carrier protein] => Butyryl-[acp]. Butyryl-[acp] + NAD+ <=> But-2-enoyl-[acyl-carrier protein] + NADH + H+ (R04429, EC 1.3.1.9). Catalysed by enoyl-[acyl-carrier protein] reductase / trans-2-enoyl-CoA reductase (NAD+): NLG42_14750; enoyl-[acyl-carrier protein] reductase II: NLG42_12490.
Step 5: Butyryl-[acp] + Malonyl-[acyl-carrier protein] => 3-Oxohexanoyl-[acp]. Butyryl-[acp] + Malonyl-[acyl-carrier protein] <=> 3-Oxohexanoyl-[acp] + CO2 + Acyl-carrier protein (R04952, EC 2.3.1.179, 2.3.1.41). Catalysed by 3-oxoacyl-[acyl-carrier-protein] synthase I: NLG42_05050, NLG42_05065, NLG42_05135, NLG42_17725; 3-oxoacyl-[acyl-carrier-protein] synthase II: fabF.
Step 6: 3-Oxohexanoyl-[acp] => (3R)-3-Hydroxyhexanoyl-[acyl-carrier protein]. (3R)-3-Hydroxyhexanoyl-[acyl-carrier protein] + NADP+ <=> 3-Oxohexanoyl-[acp] + NADPH + H+ (R04953, EC 1.1.1.100). Catalysed by 3-oxoacyl-[acyl-carrier protein] reductase: fabG, NLG42_21655.
Step 7: (3R)-3-Hydroxyhexanoyl-[acyl-carrier protein] => trans-Hex-2-enoyl-[acp]. (3R)-3-Hydroxyhexanoyl-[acyl-carrier protein] <=> trans-Hex-2-enoyl-[acp] + H2O (R04954, EC 4.2.1.59). Catalysed by 3-hydroxyacyl-[acyl-carrier-protein] dehydratase: NLG42_05010, NLG42_17720, NLG42_23040; UDP-3-O-[3-hydroxymyristoyl] N-acetylglucosamine deacetylase / 3-hydroxyacyl-[acyl-carrier-protein] dehydratase: NLG42_15575.
Step 8: trans-Hex-2-enoyl-[acp] => Hexanoyl-[acp]. Hexanoyl-[acp] + NAD+ <=> trans-Hex-2-enoyl-[acp] + NADH + H+ (R04955, EC 1.3.1.9). Catalysed by enoyl-[acyl-carrier protein] reductase / trans-2-enoyl-CoA reductase (NAD+): NLG42_14750; enoyl-[acyl-carrier protein] reductase II: NLG42_12490.
Step 9: Hexanoyl-[acp] + Malonyl-[acyl-carrier protein] => 3-Oxooctanoyl-[acp]. Hexanoyl-[acp] + Malonyl-[acyl-carrier protein] <=> 3-Oxooctanoyl-[acp] + CO2 + Acyl-carrier protein (R04957, EC 2.3.1.179, 2.3.1.41). Catalysed by 3-oxoacyl-[acyl-carrier-protein] synthase I: NLG42_05050, NLG42_05065, NLG42_05135, NLG42_17725; 3-oxoacyl-[acyl-carrier-protein] synthase II: fabF.
Step 10: 3-Oxooctanoyl-[acp] => (3R)-3-Hydroxyoctanoyl-[acyl-carrier protein]. (3R)-3-Hydroxyoctanoyl-[acyl-carrier protein] + NADP+ <=> 3-Oxooctanoyl-[acp] + NADPH + H+ (R04536, EC 1.1.1.100). Catalysed by 3-oxoacyl-[acyl-carrier protein] reductase: fabG, NLG42_21655.
Step 11: (3R)-3-Hydroxyoctanoyl-[acyl-carrier protein] => trans-Oct-2-enoyl-[acp]. (3R)-3-Hydroxyoctanoyl-[acyl-carrier protein] <=> trans-Oct-2-enoyl-[acp] + H2O (R04537, EC 4.2.1.59). Catalysed by 3-hydroxyacyl-[acyl-carrier-protein] dehydratase: NLG42_05010, NLG42_17720, NLG42_23040; UDP-3-O-[3-hydroxymyristoyl] N-acetylglucosamine deacetylase / 3-hydroxyacyl-[acyl-carrier-protein] dehydratase: NLG42_15575.
Step 12: trans-Oct-2-enoyl-[acp] => Octanoyl-[acp]. Octanoyl-[acp] + NAD+ <=> trans-Oct-2-enoyl-[acp] + NADH + H+ (R04958, EC 1.3.1.9). Catalysed by enoyl-[acyl-carrier protein] reductase / trans-2-enoyl-CoA reductase (NAD+): NLG42_14750; enoyl-[acyl-carrier protein] reductase II: NLG42_12490.
Step 13: Octanoyl-[acp] + Malonyl-[acyl-carrier protein] => 3-Oxodecanoyl-[acp]. Octanoyl-[acp] + Malonyl-[acyl-carrier protein] <=> 3-Oxodecanoyl-[acp] + CO2 + Acyl-carrier protein (R04960, EC 2.3.1.179, 2.3.1.41). Catalysed by 3-oxoacyl-[acyl-carrier-protein] synthase I: NLG42_05050, NLG42_05065, NLG42_05135, NLG42_17725; 3-oxoacyl-[acyl-carrier-protein] synthase II: fabF.
Step 14: 3-Oxodecanoyl-[acp] => (3R)-3-Hydroxydecanoyl-[acyl-carrier protein]. (3R)-3-Hydroxydecanoyl-[acyl-carrier protein] + NADP+ <=> 3-Oxodecanoyl-[acp] + NADPH (R04534, EC 1.1.1.100). Catalysed by 3-oxoacyl-[acyl-carrier protein] reductase: fabG, NLG42_21655.
Step 15: (3R)-3-Hydroxydecanoyl-[acyl-carrier protein] => trans-Dec-2-enoyl-[acp]. (3R)-3-Hydroxydecanoyl-[acyl-carrier protein] <=> trans-Dec-2-enoyl-[acp] + H2O (R04535, EC 4.2.1.59). Catalysed by 3-hydroxyacyl-[acyl-carrier-protein] dehydratase: NLG42_05010, NLG42_17720, NLG42_23040; UDP-3-O-[3-hydroxymyristoyl] N-acetylglucosamine deacetylase / 3-hydroxyacyl-[acyl-carrier-protein] dehydratase: NLG42_15575.
Step 16: trans-Dec-2-enoyl-[acp] => Decanoyl-[acp]. Decanoyl-[acp] + NAD+ <=> trans-Dec-2-enoyl-[acp] + NADH + H+ (R04961, EC 1.3.1.9). Catalysed by enoyl-[acyl-carrier protein] reductase / trans-2-enoyl-CoA reductase (NAD+): NLG42_14750; enoyl-[acyl-carrier protein] reductase II: NLG42_12490.
Step 17: Decanoyl-[acp] + Malonyl-[acyl-carrier protein] => 3-Oxododecanoyl-[acp]. Decanoyl-[acp] + Malonyl-[acyl-carrier protein] <=> 3-Oxododecanoyl-[acp] + CO2 + Acyl-carrier protein (R04963, EC 2.3.1.179, 2.3.1.41). Catalysed by 3-oxoacyl-[acyl-carrier-protein] synthase I: NLG42_05050, NLG42_05065, NLG42_05135, NLG42_17725; 3-oxoacyl-[acyl-carrier-protein] synthase II: fabF.
Step 18: 3-Oxododecanoyl-[acp] => (3R)-3-Hydroxydodecanoyl-[acyl-carrier protein]. (3R)-3-Hydroxydodecanoyl-[acyl-carrier protein] + NADP+ <=> 3-Oxododecanoyl-[acp] + NADPH + H+ (R04964, EC 1.1.1.100). Catalysed by 3-oxoacyl-[acyl-carrier protein] reductase: fabG, NLG42_21655.
Step 19: (3R)-3-Hydroxydodecanoyl-[acyl-carrier protein] => trans-Dodec-2-enoyl-[acp]. (3R)-3-Hydroxydodecanoyl-[acyl-carrier protein] <=> trans-Dodec-2-enoyl-[acp] + H2O (R04965, EC 4.2.1.59). Catalysed by 3-hydroxyacyl-[acyl-carrier-protein] dehydratase: NLG42_05010, NLG42_17720, NLG42_23040; UDP-3-O-[3-hydroxymyristoyl] N-acetylglucosamine deacetylase / 3-hydroxyacyl-[acyl-carrier-protein] dehydratase: NLG42_15575.
Step 20: trans-Dodec-2-enoyl-[acp] => Dodecanoyl-[acyl-carrier protein]. Dodecanoyl-[acyl-carrier protein] + NAD+ <=> trans-Dodec-2-enoyl-[acp] + NADH + H+ (R04724, EC 1.3.1.9). Catalysed by enoyl-[acyl-carrier protein] reductase / trans-2-enoyl-CoA reductase (NAD+): NLG42_14750; enoyl-[acyl-carrier protein] reductase II: NLG42_12490.
Step 21: Dodecanoyl-[acyl-carrier protein] + Malonyl-[acyl-carrier protein] => 3-Oxotetradecanoyl-[acp]. Dodecanoyl-[acyl-carrier protein] + Malonyl-[acyl-carrier protein] <=> 3-Oxotetradecanoyl-[acp] + CO2 + Acyl-carrier protein (R04726, EC 2.3.1.179, 2.3.1.41). Catalysed by 3-oxoacyl-[acyl-carrier-protein] synthase I: NLG42_05050, NLG42_05065, NLG42_05135, NLG42_17725; 3-oxoacyl-[acyl-carrier-protein] synthase II: fabF.
Step 22: 3-Oxotetradecanoyl-[acp] => (3R)-3-Hydroxytetradecanoyl-[acyl-carrier protein]. (3R)-3-Hydroxytetradecanoyl-[acyl-carrier protein] + NADP+ <=> 3-Oxotetradecanoyl-[acp] + NADPH + H+ (R04566, EC 1.1.1.100). Catalysed by 3-oxoacyl-[acyl-carrier protein] reductase: fabG, NLG42_21655.
Step 23: (3R)-3-Hydroxytetradecanoyl-[acyl-carrier protein] => trans-Tetradec-2-enoyl-[acp]. (3R)-3-Hydroxytetradecanoyl-[acyl-carrier protein] <=> trans-Tetradec-2-enoyl-[acp] + H2O (R04568, EC 4.2.1.59). Catalysed by 3-hydroxyacyl-[acyl-carrier-protein] dehydratase: NLG42_05010, NLG42_17720, NLG42_23040; UDP-3-O-[3-hydroxymyristoyl] N-acetylglucosamine deacetylase / 3-hydroxyacyl-[acyl-carrier-protein] dehydratase: NLG42_15575.
Step 24: trans-Tetradec-2-enoyl-[acp] => Tetradecanoyl-[acp]. Tetradecanoyl-[acp] + NAD+ <=> trans-Tetradec-2-enoyl-[acp] + NADH + H+ (R04966, EC 1.3.1.9). Catalysed by enoyl-[acyl-carrier protein] reductase / trans-2-enoyl-CoA reductase (NAD+): NLG42_14750; enoyl-[acyl-carrier protein] reductase II: NLG42_12490.
Step 25: Tetradecanoyl-[acp] + Malonyl-[acyl-carrier protein] => 3-Oxohexadecanoyl-[acp]. Tetradecanoyl-[acp] + Malonyl-[acyl-carrier protein] <=> 3-Oxohexadecanoyl-[acp] + CO2 + Acyl-carrier protein (R04968, EC 2.3.1.179, 2.3.1.41). Catalysed by 3-oxoacyl-[acyl-carrier-protein] synthase I: NLG42_05050, NLG42_05065, NLG42_05135, NLG42_17725; 3-oxoacyl-[acyl-carrier-protein] synthase II: fabF.
Step 26: 3-Oxohexadecanoyl-[acp] => (3R)-3-Hydroxypalmitoyl-[acyl-carrier protein]. (3R)-3-Hydroxypalmitoyl-[acyl-carrier protein] + NADP+ <=> 3-Oxohexadecanoyl-[acp] + NADPH + H+ (R04543, EC 1.1.1.100). Catalysed by 3-oxoacyl-[acyl-carrier protein] reductase: fabG, NLG42_21655.
Step 27: (3R)-3-Hydroxypalmitoyl-[acyl-carrier protein] => trans-Hexadec-2-enoyl-[acp]. (3R)-3-Hydroxypalmitoyl-[acyl-carrier protein] <=> trans-Hexadec-2-enoyl-[acp] + H2O (R04544, EC 4.2.1.59). Catalysed by 3-hydroxyacyl-[acyl-carrier-protein] dehydratase: NLG42_05010, NLG42_17720, NLG42_23040; UDP-3-O-[3-hydroxymyristoyl] N-acetylglucosamine deacetylase / 3-hydroxyacyl-[acyl-carrier-protein] dehydratase: NLG42_15575.
Step 28: trans-Hexadec-2-enoyl-[acp] => Hexadecanoyl-[acp]. Hexadecanoyl-[acp] + NAD+ <=> trans-Hexadec-2-enoyl-[acp] + NADH + H+ (R04969, EC 1.3.1.9). Catalysed by enoyl-[acyl-carrier protein] reductase / trans-2-enoyl-CoA reductase (NAD+): NLG42_14750; enoyl-[acyl-carrier protein] reductase II: NLG42_12490.

## Reaction sequence 2 (genes listed for only part of it)
Step 1: Acetyl-CoA => Malonyl-CoA. ATP + Acetyl-CoA + HCO3- <=> ADP + Orthophosphate + Malonyl-CoA (R00742, EC 6.4.1.2). Catalysed by acetyl-CoA carboxylase, biotin carboxylase subunit: accC (NLG42_02970); acetyl-CoA carboxylase carboxyl transferase subunit alpha: NLG42_00210; acetyl-CoA carboxylase carboxyl transferase subunit beta: accD (NLG42_07020); acetyl-CoA carboxylase biotin carboxyl carrier protein: accB (NLG42_02975).
Step 2: Malonyl-CoA => Malonyl-[acyl-carrier protein]. Malonyl-CoA + Acyl-carrier protein <=> CoA + Malonyl-[acyl-carrier protein] (R01626, EC 2.3.1.39). Catalysed by [acyl-carrier-protein] S-malonyltransferase: fabD (NLG42_08405).
Step 3: From the substrate of step 1: Acetyl-CoA => Acetyl-[acyl-carrier protein]. Reaction R01624. No gene is listed for this step.
Step 4: Acetyl-[acyl-carrier protein] + Malonyl-[acyl-carrier protein] => Acetoacetyl-[acp]. Reaction R04355 (NLG42_05050, NLG42_05065, NLG42_05135, NLG42_17725, fabF), as in step 1 of reaction sequence 1.
* Alternative to steps 3-4: Acetyl-CoA + Malonyl-[acyl-carrier protein] => Acetoacetyl-[acp]. Acetyl-CoA + Malonyl-[acyl-carrier protein] <=> Acetoacetyl-[acp] + CoA + CO2 (R10707, EC 2.3.1.180). Catalysed by 3-oxoacyl-[acyl-carrier-protein] synthase III: NLG42_01230, NLG42_02050, NLG42_02980, NLG42_05115.

## Reaction sequence 3 (genes listed for only part of it)
Step 1: Palmitoyl-CoA => trans-Hexadec-2-enoyl-CoA. Palmitoyl-CoA + FAD <=> trans-Hexadec-2-enoyl-CoA + FADH2 (R01279, EC 1.3.3.6). Catalysed by acyl-CoA oxidase: NLG42_17090.
Step 2: trans-Hexadec-2-enoyl-CoA <=> (S)-3-Hydroxyhexadecanoyl-CoA. Reaction R04738. No gene is listed for this step.
Step 3: (S)-3-Hydroxyhexadecanoyl-CoA <=> 3-Oxopalmitoyl-CoA. (S)-3-Hydroxyhexadecanoyl-CoA + NAD+ <=> 3-Oxopalmitoyl-CoA + NADH + H+ (R04737, EC 1.1.1.35). Catalysed by 3-hydroxyacyl-CoA dehydrogenase: NLG42_22770.
Step 4: 3-Oxopalmitoyl-CoA <=> Tetradecanoyl-CoA + Acetyl-CoA. Tetradecanoyl-CoA + Acetyl-CoA <=> CoA + 3-Oxopalmitoyl-CoA (R03991, EC 2.3.1.16). Catalysed by acetyl-CoA acyltransferase: NLG42_22775.
Step 5: Tetradecanoyl-CoA => trans-Tetradec-2-enoyl-CoA. Tetradecanoyl-CoA + FAD <=> trans-Tetradec-2-enoyl-CoA + FADH2 (R03990, EC 1.3.3.6). Catalysed by acyl-CoA oxidase: NLG42_17090.
Step 6: trans-Tetradec-2-enoyl-CoA <=> (S)-3-Hydroxytetradecanoyl-CoA. Reaction R04740. No gene is listed for this step.
Step 7: (S)-3-Hydroxytetradecanoyl-CoA <=> 3-Oxotetradecanoyl-CoA. (S)-3-Hydroxytetradecanoyl-CoA + NAD+ <=> 3-Oxotetradecanoyl-CoA + NADH (R04739, EC 1.1.1.35). Catalysed by 3-hydroxyacyl-CoA dehydrogenase: NLG42_22770.
Step 8: 3-Oxotetradecanoyl-CoA <=> Lauroyl-CoA + Acetyl-CoA. Lauroyl-CoA + Acetyl-CoA <=> CoA + 3-Oxotetradecanoyl-CoA (R03858, EC 2.3.1.16). Catalysed by acetyl-CoA acyltransferase: NLG42_22775.
Step 9: Lauroyl-CoA => 2-trans-Dodecenoyl-CoA. Lauroyl-CoA + FAD <=> 2-trans-Dodecenoyl-CoA + FADH2 (R03857, EC 1.3.3.6). Catalysed by acyl-CoA oxidase: NLG42_17090.
Step 10: 2-trans-Dodecenoyl-CoA <=> (S)-3-Hydroxydodecanoyl-CoA. Reaction R04170. No gene is listed for this step.
Step 11: (S)-3-Hydroxydodecanoyl-CoA <=> 3-Oxododecanoyl-CoA. (S)-3-Hydroxydodecanoyl-CoA + NAD+ <=> 3-Oxododecanoyl-CoA + NADH + H+ (R04741, EC 1.1.1.35). Catalysed by 3-hydroxyacyl-CoA dehydrogenase: NLG42_22770.
Step 12: 3-Oxododecanoyl-CoA <=> Decanoyl-CoA + Acetyl-CoA. Decanoyl-CoA + Acetyl-CoA <=> CoA + 3-Oxododecanoyl-CoA (R04742, EC 2.3.1.16). Catalysed by acetyl-CoA acyltransferase: NLG42_22775.
Step 13: Decanoyl-CoA => trans-Dec-2-enoyl-CoA. Decanoyl-CoA + FAD <=> trans-Dec-2-enoyl-CoA + FADH2 (R04754, EC 1.3.3.6). Catalysed by acyl-CoA oxidase: NLG42_17090.
Step 14: trans-Dec-2-enoyl-CoA <=> (S)-Hydroxydecanoyl-CoA. Reaction R04744. No gene is listed for this step.
Step 15: (S)-Hydroxydecanoyl-CoA <=> 3-Oxodecanoyl-CoA. (S)-Hydroxydecanoyl-CoA + NAD+ <=> 3-Oxodecanoyl-CoA + NADH + H+ (R04743, EC 1.1.1.35). Catalysed by 3-hydroxyacyl-CoA dehydrogenase: NLG42_22770.
Step 16: 3-Oxodecanoyl-CoA <=> Octanoyl-CoA + Acetyl-CoA. Octanoyl-CoA + Acetyl-CoA <=> CoA + 3-Oxodecanoyl-CoA (R03778, EC 2.3.1.16). Catalysed by acetyl-CoA acyltransferase: NLG42_22775.
Step 17: Octanoyl-CoA => trans-Oct-2-enoyl-CoA. Octanoyl-CoA + FAD <=> trans-Oct-2-enoyl-CoA + FADH2 (R03777, EC 1.3.3.6). Catalysed by acyl-CoA oxidase: NLG42_17090.
Step 18: trans-Oct-2-enoyl-CoA <=> (S)-3-Hydroxyoctanoyl-CoA. Reaction R04746. No gene is listed for this step.
Step 19: (S)-3-Hydroxyoctanoyl-CoA <=> 3-Oxooctanoyl-CoA. (S)-3-Hydroxyoctanoyl-CoA + NAD+ <=> 3-Oxooctanoyl-CoA + NADH + H+ (R04745, EC 1.1.1.35). Catalysed by 3-hydroxyacyl-CoA dehydrogenase: NLG42_22770.
Step 20: 3-Oxooctanoyl-CoA <=> Hexanoyl-CoA + Acetyl-CoA. Hexanoyl-CoA + Acetyl-CoA <=> CoA + 3-Oxooctanoyl-CoA (R04747, EC 2.3.1.16). Catalysed by acetyl-CoA acyltransferase: NLG42_22775.
Step 21: Hexanoyl-CoA => trans-Hex-2-enoyl-CoA. Hexanoyl-CoA + FAD <=> trans-Hex-2-enoyl-CoA + FADH2 (R04751, EC 1.3.3.6). Catalysed by acyl-CoA oxidase: NLG42_17090.
Step 22: trans-Hex-2-enoyl-CoA <=> (S)-Hydroxyhexanoyl-CoA. Reaction R04749. No gene is listed for this step.
Step 23: (S)-Hydroxyhexanoyl-CoA <=> 3-Oxohexanoyl-CoA. (S)-Hydroxyhexanoyl-CoA + NAD+ <=> 3-Oxohexanoyl-CoA + NADH + H+ (R04748, EC 1.1.1.35). Catalysed by 3-hydroxyacyl-CoA dehydrogenase: NLG42_22770.
Step 24: 3-Oxohexanoyl-CoA <=> Butanoyl-CoA + Acetyl-CoA. Acetyl-CoA + Butanoyl-CoA <=> CoA + 3-Oxohexanoyl-CoA (R01177, EC 2.3.1.16, 2.3.1.9). Catalysed by acetyl-CoA C-acetyltransferase: NLG42_21860, NLG42_22145; acetyl-CoA acyltransferase: NLG42_22775.
Step 25: Butanoyl-CoA <=> Crotonoyl-CoA. Butanoyl-CoA + FAD <=> FADH2 + Crotonoyl-CoA (R01175, EC 1.3.3.6). Catalysed by acyl-CoA oxidase: NLG42_17090.
Step 26: Crotonoyl-CoA <=> (S)-3-Hydroxybutanoyl-CoA. Reaction R03026. No gene is listed for this step.
Step 27: (S)-3-Hydroxybutanoyl-CoA <=> Acetoacetyl-CoA. (S)-3-Hydroxybutanoyl-CoA + NAD+ <=> Acetoacetyl-CoA + NADH + H+ (R01975, EC 1.1.1.35). Catalysed by 3-hydroxyacyl-CoA dehydrogenase: NLG42_22770.
Step 28: Acetoacetyl-CoA <=> Acetyl-CoA. 2 Acetyl-CoA <=> CoA + Acetoacetyl-CoA (R00238, EC 2.3.1.16, 2.3.1.9). Catalysed by acetyl-CoA C-acetyltransferase: NLG42_21860, NLG42_22145; acetyl-CoA acyltransferase: NLG42_22775.

## Further reactions
* (6Z,9Z,12Z,15Z,18Z,21Z)-Tetracosahexaenoyl-CoA => (2E,6Z,9Z,12Z,15Z,18Z,21Z)-Tetracosaheptaenoyl-CoA. (6Z,9Z,12Z,15Z,18Z,21Z)-Tetracosahexaenoyl-CoA + Oxygen <=> (2E,6Z,9Z,12Z,15Z,18Z,21Z)-Tetracosaheptaenoyl-CoA + Hydrogen peroxide (R07934, EC 1.3.3.6). Catalysed by acyl-CoA oxidase: NLG42_17090.
* (6Z,9Z,12Z,15Z,18Z)-Tetracosapentaenoyl-CoA => (2E,6Z,9Z,12Z,15Z,18Z)-Tetracosahexaenoyl-CoA. (6Z,9Z,12Z,15Z,18Z)-Tetracosapentaenoyl-CoA + Oxygen <=> (2E,6Z,9Z,12Z,15Z,18Z)-Tetracosahexaenoyl-CoA + Hydrogen peroxide (R07950, EC 1.3.3.6). Catalysed by acyl-CoA oxidase: NLG42_17090.
* Hexadecanoic acid => Palmitoyl-CoA. ATP + Hexadecanoic acid + CoA <=> AMP + Palmitoyl-CoA + Diphosphate (R01280, EC 6.2.1.3). Catalysed by long-chain-fatty-acid---CoA ligase: NLG42_22720.
* Hexadecanoyl-[acp] => 3-Oxostearoyl-[acp]. Hexadecanoyl-[acp] + Malonyl-[acyl-carrier protein] <=> 3-Oxostearoyl-[acp] + Acyl-carrier protein + CO2 (R07762, EC 2.3.1.179, 2.3.1.41). Catalysed by 3-oxoacyl-[acyl-carrier-protein] synthase I: NLG42_05050, NLG42_05065, NLG42_05135, NLG42_17725; 3-oxoacyl-[acyl-carrier-protein] synthase II: fabF.
* 3-Oxostearoyl-[acp] => (3R)-3-Hydroxyoctadecanoyl-[acyl-carrier protein]. 3-Oxostearoyl-[acp] + NADPH + H+ <=> (3R)-3-Hydroxyoctadecanoyl-[acyl-carrier protein] + NADP+ (R07763, EC 1.1.1.100). Catalysed by 3-oxoacyl-[acyl-carrier protein] reductase: fabG, NLG42_21655.
* (3R)-3-Hydroxyoctadecanoyl-[acyl-carrier protein] => (2E)-Octadecenoyl-[acp]. (3R)-3-Hydroxyoctadecanoyl-[acyl-carrier protein] <=> (2E)-Octadecenoyl-[acp] + H2O (R07764, EC 2.3.1.-, 4.2.1.-). Catalysed by 3-hydroxyacyl-[acyl-carrier-protein] dehydratase: NLG42_05010, NLG42_17720, NLG42_23040.
* (2E)-Octadecenoyl-[acp] => Octadecanoyl-[acyl-carrier protein]. (2E)-Octadecenoyl-[acp] + NADH + H+ <=> Octadecanoyl-[acyl-carrier protein] + NAD+ (R07765, EC 1.3.1.9). Catalysed by enoyl-[acyl-carrier protein] reductase II: NLG42_12490.
* Links Octadecanoyl-[acyl-carrier protein] and Oleoyl-[acyl-carrier protein]. Octadecanoyl-[acyl-carrier protein] + 2 Reduced ferredoxin + Oxygen + 2 H+ <=> Oleoyl-[acyl-carrier protein] + 2 Oxidized ferredoxin + 2 H2O (R03370, EC 1.14.19.2). Catalysed by acyl-[acyl-carrier protein] desaturase: NLG42_04480.

This pathway is Fatty acid metabolism - Flavobacterium plurextorum.
KEGG pathway fplu01212
Class: Pathway map

## Modules complete in this genome
* beta-Oxidation, acyl-CoA synthesis (M00086)
* Fatty acid biosynthesis, initiation (M00082)
* Fatty acid biosynthesis, elongation (M00083)
